AGORA2 Escherichia coli O104 H4 str 11 03943: Heme synthesis
Organism: Escherichia coli O104 H4 str 11 03943
9 reactions and 10 genes.

1. Ferrochelatase, Cytosol
   Fe2+ + Protoporphyrin → 2 H+ + Protoheme  (cytosol)
   Genes: BAE63_RS17345
   MetaNetX MNXR70157

2. Heme O synthase, EC 2.5.1.-
   Farnesyl diphosphate + H2O + Protoheme → Heme O + Diphosphate  (cytosol)
   Genes: BAE63_RS17100
   MetaNetX MNXR83103

3. glutamate-1-semialdehyde aminotransferase, EC 5.4.3.8
   L-Glutamate 1-semialdehyde ⇌ 5-Amino-4-oxopentanoate  (cytosol)
   Genes: BAE63_RS13675
   MetaNetX MNXR2422

4. Porphobilinogen Synthase, EC 4.2.1.24
   2 5-Amino-4-oxopentanoate → 2 H2O + H+ + Porphobilinogen  (cytosol)
   Genes: BAE63_RS16795
   Rhea 24067; KEGG R00036; MetaNetX MNXR103095

5. Hydroxymethylbilane Synthase, EC 2.5.1.61, 4.3.1.8
   H2O + 4 Porphobilinogen → Hydroxymethylbilane + 4 Ammonium  (cytosol)
   Genes: BAE63_RS08015
   Rhea 13188; KEGG R00084; MetaNetX MNXR100658

6. Uroporphyrinogen-Iii Synthase, EC 4.2.1.75
   Hydroxymethylbilane → H2O + Uroporphyrinogen III  (cytosol)
   Genes: BAE63_RS08010 or (BAE63_RS16635 or WP_001275861.1)
   KEGG R03165; MetaNetX MNXR105139

7. Uroporphyrinogen Decarboxylase (Uroporphyrinogen Iii), EC 4.1.1.37
   4 H+ + Uroporphyrinogen III → 4 CO2 + Coproporphyrinogen III  (cytosol)
   Genes: BAE63_RS09090
   KEGG R03197; MetaNetX MNXR105140

8. Coproporphyrinogen Oxidase (O2 Required), EC 1.3.3.3
   Coproporphyrinogen III + 2 H+ + O2 → 2 CO2 + 2 H2O + Protoporphyrinogen IX  (cytosol)
   Genes: BAE63_RS26340
   Rhea 18260; KEGG R03220; MetaNetX MNXR96880

9. uroporphyrinogen decarboxylase (uroporphyrinogen I), EC 4.1.1.37
   UroporphyrinogenI + 4 H+ → 4 CO2 + Coproporphyrinogen I  (cytosol)
   Genes: BAE63_RS09090
   MetaNetX MNXR5289

Genes: BAE63_RS26340, BAE63_RS17345, BAE63_RS13675, BAE63_RS17100, BAE63_RS08015, BAE63_RS16795, BAE63_RS08010, BAE63_RS16635, WP_001275861.1, BAE63_RS09090